A KEGG organism pathway
Organism: Enterobacter sp. SES19 (Prokaryotes > Bacteria > Enterobacteria > Enterobacter)
The steps and any description are KEGG's general ones. This genome's genes are matched to them by orthology.
Only part of this genome's gene assignments is listed here.

[Reactions]
- Urea => CO2. Urea + H2O <=> CO2 + 2 Ammonia (R00131, EC 3.5.1.5). Catalysed by urease subunit alpha: ureC (GXP72_19485).
- Urea => HCO3-. Urea + 2 H2O <=> HCO3- + 2 Ammonia (R13420, EC 3.5.1.5). Catalysed by urease subunit alpha: ureC.

The pathway described above: Atrazine degradation - Enterobacter sp. SES19
KEGG pathway ente00791
Class: Metabolism > Xenobiotics biodegradation and metabolism
